NT5049 (franciscozorrilla/melanie_screen_GEMs): Glycine, serine and threonine metabolism
Organism: an organism or community that the file does not name
3 reactions and 3 genes.
The model file names no subsystems; reactions are grouped by the subsystem or pathway that their identifiers have in BiGG, VMH, KEGG or MetaCyc, so a group may be only a fragment of its pathway.

1. Glycine-cleavage complex, EC 1.4.4.2
   Glycine + H+ + Lipoylprotein => CO2 + S Aminomethyldihydrolipoylprotein  (cytosol)
   Genes: NZ_LR699004_1_2155 or (NZ_LR699004_1_2155 and NZ_LR699004_1_883)

2. Dihydrolipoamide dehydrogenase
   NAD+ + Dihydrolipoyl carrier protein LarG => H+ + NADH + Lipoyl carrier protein LarG  (cytosol)
   Genes: NZ_LR699004_1_883 or (NZ_LR699004_1_1306 and NZ_LR699004_1_883)

3. 2-Oxobutanoate dehydrogenase, cytosolic
   2-Oxobutanoate + CoA + NAD+ => CO2 + NADH + Propanoyl-CoA  (cytosol)
   Genes: NZ_LR699004_1_1306

Genes: NZ_LR699004_1_2155, NZ_LR699004_1_883, NZ_LR699004_1_1306